One subsystem of Path2Models BMID000000142632, a genome-scale metabolic model of Haemophilus influenzae (strain R2846 / 12): 9 reactions and 8 genes.
The model assigns no subsystems; reactions are grouped by the KEGG pathway of their KEGG reaction, so a group may be only a fragment of its pathway. Arrows are two-way because the pipeline did not curate directions.

- 2 H(+) + 3 H2O + 3 NADP(+) + hydrogen selenide <-> 5 H(+) + selenous acid + 3 NADPH in the intracellular. Hydrogen selenide:NADP+ oxidoreductase (EC 1.8.1.2, 1.8.1.9), encoded by R2846_1183.
- H2O + ATP + hydrogen selenide <-> H(+) + selenophosphate + AMP + phosphate in the intracellular. ATP:selenide, water phosphotransferase (EC 2.7.9.3), encoded by R2846_0438.
- H(+) + phosphate + L-selenocysteinyl-tRNA(Sec) <-> selenophosphate + L-seryl-tRNA(Sec) in the intracellular. selenophosphate:L-seryl-tRNASec selenium transferase (EC 2.9.1.1), encoded by R2846_1622.
- diphosphate(3-) + AMP + Sem-tRNA(Met) <-> L-selenomethionine + ATP + tRNA(Met) in the intracellular. Selenomethionine:tRNAMet ligase (AMP-forming) (EC 6.1.1.10), encoded by R2846_0796.
- 5 H(+) + L-selenomethionine + tetrahydropteroyltri-L-glutamate(4-) <-> 5 H(+) + selenohomocysteine + 5-methyltetrahydropteroyltri-L-glutamate(4-) in the intracellular. 5-methyltetrahydropteroyltri-L-glutamate:L-selenohomocysteine Se-methyltransferase (EC 2.1.1.13, 2.1.1.14), encoded by R2846_0689.
- 2 H(+) + NH4(+) + pyruvate + selenohomocysteine <-> 2 H(+) + L-selenocystathionine + H2O in the intracellular. Selenocystathionine L-homocysteine-lyase (deaminating) (EC 4.4.1.8), encoded by R2846_0514 or R2846_1230.
- H(+) + O-phosphonato-L-homoserine(2-) + L-selenocysteine zwitterion <-> H(+) + L-selenocystathionine + phosphate in the intracellular. O-phosphorylhomoserine:selenocysteine Se-(3-amino-3-carboxypropyl)transferase (EC 2.5.1.-, 2.5.1.48), encoded by R2846_0561.
- H(+) + L-selenocystathionine + succinate(2-) <-> L-selenocysteine zwitterion + O-succinyl-L-homoserinate(1-) in the intracellular. O4-succinyl-L-homoserine:L-selenocysteine Se-(3-amino-3-carboxypropyl)transferase (EC 2.5.1.48), encoded by R2846_0561.
- 2 H2O + 2 NADP(+) + methylselenol <-> 2 H(+) + Methylselenic acid + 2 NADPH in the intracellular. methaneselenol:NADP+ oxidoreductase (EC 1.8.1.9), encoded by R2846_1183.

Genes: R2846_1183, R2846_0438, R2846_0796, R2846_0561, R2846_1622, R2846_0514, R2846_1230, R2846_0689

Subsystem: Selenocompound metabolism